One subsystem of AGORA2 Escherichia coli KTE226, a genome-scale metabolic model of Escherichia coli KTE226, version 2.01: 1137 reactions (part 4 of 5).

679. Ketoprofen (2-(3-Benzoylphenyl)Propionic Acid) diffusion extracellular to periplasm
   Ketoprofen (2-(3-Benzoylphenyl)Propionic Acid) [extracellular space] <=> Ketoprofen (2-(3-Benzoylphenyl)Propionic Acid) [periplasm]

680. potassium diffusion extracellular to periplasm
   potassium [extracellular space] <=> potassium [periplasm]

681. potassium transport via uniport reversible (facilitated diffusion), periplasmatic
   potassium [periplasm] <=> potassium [cytosol]

682. potassium proton antiporter irreversible, periplasmatic
   H+ [periplasm] + potassium [cytosol] => H+ [cytosol] + potassium [periplasm]

683. Lactulose diffusion extracellular to periplasm
   Lactulose [extracellular space] <=> Lactulose [periplasm]

684. Lactulose transport via proton symport, periplasmatic
   H+ [periplasm] + Lactulose [periplasm] <=> H+ [cytosol] + Lactulose [cytosol]

685. D-lactate diffusion extracellular to periplasm
   D-lactate [extracellular space] <=> D-lactate [periplasm]

686. D-Lactate Transport via Proton Symport, periplasmatic
   H+ [periplasm] + D-lactate [periplasm] <=> H+ [cytosol] + D-lactate [cytosol]

687. L-lactate diffusion extracellular to periplasm
   L-lactate [extracellular space] <=> L-lactate [periplasm]

688. L-Lactate Reversible Transport via Proton Symport, periplasmatic
   H+ [periplasm] + L-lactate [periplasm] <=> H+ [cytosol] + L-lactate [cytosol]

689. Lactose diffusion extracellular to periplasm
   Lactose [extracellular space] <=> Lactose [periplasm]

690. lactose transport via ABC system (import), periplasmatic
   ATP [cytosol] + H2O [cytosol] + Lactose [periplasm] => ADP [cytosol] + H+ [cytosol] + Lactose [cytosol] + phosphate [cytosol]

691. Lactose transport via proton symport, periplasmatic
   H+ [periplasm] + Lactose [periplasm] <=> H+ [cytosol] + Lactose [cytosol]

692. L-cysteate(1-) diffusion extracellular to periplasm
   L-cysteate(1-) [extracellular space] <=> L-cysteate(1-) [periplasm]

693. L-cysteate transport via ABC system, periplasmatic
   L-cysteate(1-) [periplasm] + ATP [cytosol] + H2O [cytosol] => L-cysteate(1-) [cytosol] + ADP [cytosol] + H+ [cytosol] + phosphate [cytosol]

694. L-leucine diffusion extracellular to periplasm
   L-leucine [extracellular space] <=> L-leucine [periplasm]

695. L-leucine transport via ABC system, periplasmatic
   ATP [cytosol] + H2O [cytosol] + L-leucine [periplasm] => ADP [cytosol] + H+ [cytosol] + L-leucine [cytosol] + phosphate [cytosol]

696. L-leucine reversible transport via proton symport, periplasmatic
   H+ [periplasm] + L-leucine [periplasm] <=> H+ [cytosol] + L-leucine [cytosol]

697. beta-glucuronidase reaction product export Losartan-E3174/ losartan-M6, periplasmatic
   Losartan-E3174/ losartan-M6 [cytosol] => Losartan-E3174/ losartan-M6 [periplasm]

698. Losartan-E3174/ losartan-M6 diffusion extracellular to periplasm
   Losartan-E3174/ losartan-M6 [extracellular space] <=> Losartan-E3174/ losartan-M6 [periplasm]

699. Losartan-N1-glucuronide diffusion extracellular to periplasm
   Losartan-N1-glucuronide [extracellular space] <=> Losartan-N1-glucuronide [periplasm]

700. Glucuronate transport in via proton symport Losartan-N1-glucuronide, periplasmatic
   H+ [periplasm] + Losartan-N1-glucuronide [periplasm] => H+ [cytosol] + Losartan-N1-glucuronide [cytosol]

701. Losartan-M4 (glucuronide derivative) diffusion extracellular to periplasm
   Losartan-M4 (glucuronide derivative) [extracellular space] <=> Losartan-M4 (glucuronide derivative) [periplasm]

702. Glucuronate transport in via proton symport Losartan-M4 (glucuronide derivative), periplasmatic
   H+ [periplasm] + Losartan-M4 (glucuronide derivative) [periplasm] => H+ [cytosol] + Losartan-M4 (glucuronide derivative) [cytosol]

703. Losartan-N2-glucuronide / Losartan-M7 diffusion extracellular to periplasm
   Losartan-N2-glucuronide / Losartan-M7 [extracellular space] <=> Losartan-N2-glucuronide / Losartan-M7 [periplasm]

704. Glucuronate transport in via proton symport Losartan-N2-glucuronide / Losartan-M7, periplasmatic
   H+ [periplasm] + Losartan-N2-glucuronide / Losartan-M7 [periplasm] => H+ [cytosol] + Losartan-N2-glucuronide / Losartan-M7 [cytosol]

705. beta-glucuronidase reaction product export Losartan, periplasmatic
   Losartan [cytosol] => Losartan [periplasm]

706. Losartan diffusion extracellular to periplasm
   Losartan [extracellular space] <=> Losartan [periplasm]

707. Glycodeoxycholic Acid diffusion extracellular to periplasm
   Glycodeoxycholic Acid [extracellular space] <=> Glycodeoxycholic Acid [periplasm]

708. Maltohexaose diffusion extracellular to periplasm
   Maltohexaose [extracellular space] <=> Maltohexaose [periplasm]

709. maltohexaose transport via ABC system, periplasmatic
   ATP [cytosol] + H2O [cytosol] + Maltohexaose [periplasm] => ADP [cytosol] + H+ [cytosol] + Maltohexaose [cytosol] + phosphate [cytosol]

710. maltotriose diffusion extracellular to periplasm
   maltotriose [extracellular space] <=> maltotriose [periplasm]

711. Maltotriose transport via ABC system, periplasmatic, EC 3.6.3
   ATP [cytosol] + H2O [cytosol] + maltotriose [periplasm] => ADP [cytosol] + H+ [cytosol] + maltotriose [cytosol] + phosphate [cytosol]

712. Maltose diffusion extracellular to periplasm
   Maltose [extracellular space] <=> Maltose [periplasm]

713. maltose transport via ABC system, periplasmatic, EC 3.6.3.19
   ATP [cytosol] + H2O [cytosol] + Maltose [periplasm] => ADP [cytosol] + H+ [cytosol] + Maltose [cytosol] + phosphate [cytosol]

714. maltose transport via PEP:Pyr PTS, periplasmatic
   Maltose [periplasm] + Phosphoenolpyruvate [cytosol] => Maltose 6-phosphate [cytosol] + Pyruvate [cytosol]

715. (S)-malate(2-) diffusion extracellular to periplasm
   L-malate [extracellular space] <=> L-malate [periplasm]

716. Malate transport via proton symport (2 H), periplasmatic
   2 H+ [periplasm] + L-malate [periplasm] => 2 H+ [cytosol] + L-malate [cytosol]

717. L-malate reversible transport via proton symport, periplasmatic
   H+ [periplasm] + L-malate [periplasm] <=> H+ [cytosol] + L-malate [cytosol]

718. D-Mannose 6-phosphate diffusion extracellular to periplasm
   D-Mannose 6-phosphate [extracellular space] <=> D-Mannose 6-phosphate [periplasm]

719. Mannose-6-phosphate transport via phosphate antiport, periplasmatic
   D-Mannose 6-phosphate [periplasm] + 2 phosphate [cytosol] => D-Mannose 6-phosphate [cytosol] + 2 phosphate [periplasm]

720. mannotriose (beta-1,4) diffusion extracellular to periplasm
   mannotriose (beta-1,4) [extracellular space] <=> mannotriose (beta-1,4) [periplasm]

721. mannotriose transport via ABC transporter, periplasmatic
   ATP [cytosol] + H2O [cytosol] + mannotriose (beta-1,4) [periplasm] => ADP [cytosol] + H+ [cytosol] + mannotriose (beta-1,4) [cytosol] + phosphate [cytosol]

722. D-Mannose diffusion extracellular to periplasm
   D-Mannose [extracellular space] <=> D-Mannose [periplasm]

723. mannose transport via ABC transporter, periplasmatic
   ATP [cytosol] + H2O [cytosol] + D-Mannose [periplasm] => ADP [cytosol] + H+ [cytosol] + D-Mannose [cytosol] + phosphate [cytosol]

724. D-mannose transport via PEP:Pyr PTS, periplasmatic
   D-Mannose [periplasm] + Phosphoenolpyruvate [cytosol] => D-Mannose 6-phosphate [cytosol] + Pyruvate [cytosol]

725. Midazolam-Glucuronide diffusion extracellular to periplasm
   Midazolam-Glucuronide [extracellular space] <=> Midazolam-Glucuronide [periplasm]

726. Glucuronate transport in via proton symport Midazolam-glucuronide, periplasmatic
   H+ [periplasm] + Midazolam-Glucuronide [periplasm] => H+ [cytosol] + Midazolam-Glucuronide [cytosol]

727. Midazolam Glucuronide diffusion extracellular to periplasm
   Midazolam Glucuronide [extracellular space] <=> Midazolam Glucuronide [periplasm]

728. Glucuronate transport in via proton symport Midazolam Glucuronide, periplasmatic
   H+ [periplasm] + Midazolam Glucuronide [periplasm] => H+ [cytosol] + Midazolam Glucuronide [cytosol]

729. beta-glucuronidase reaction product export Midazolam, periplasmatic
   Midazolam [cytosol] => Midazolam [periplasm]

730. Midazolam diffusion extracellular to periplasm
   Midazolam [extracellular space] <=> Midazolam [periplasm]

731. methanol diffusion extracellular to periplasm
   methanol [extracellular space] <=> methanol [periplasm]

732. Methanol Diffusion, periplasmatic
   methanol [periplasm] <=> methanol [cytosol]

733. L-methionyl-L-alanine diffusion extracellular to periplasm
   L-methionyl-L-alanine [extracellular space] <=> L-methionyl-L-alanine [periplasm]

734. L-methionyl-L-alanine transport via ABC system, periplasmatic
   ATP [cytosol] + H2O [cytosol] + L-methionyl-L-alanine [periplasm] => ADP [cytosol] + H+ [cytosol] + L-methionyl-L-alanine [cytosol] + phosphate [cytosol]

735. L-methionine-R-sulfoxide diffusion extracellular to periplasm
   L-methionine-R-sulfoxide [extracellular space] <=> L-methionine-R-sulfoxide [periplasm]

736. L-methionine R-oxide transport via ABC system, periplasmatic
   ATP [cytosol] + H2O [cytosol] + L-methionine-R-sulfoxide [periplasm] => ADP [cytosol] + H+ [cytosol] + L-methionine-R-sulfoxide [cytosol] + phosphate [cytosol]

737. L-Methionine Sulfoxide diffusion extracellular to periplasm
   L-Methionine Sulfoxide [extracellular space] <=> L-Methionine Sulfoxide [periplasm]

738. L-methionine S-oxide transport via ABC system, periplasmatic
   ATP [cytosol] + H2O [cytosol] + L-Methionine Sulfoxide [periplasm] => ADP [cytosol] + H+ [cytosol] + L-Methionine Sulfoxide [cytosol] + phosphate [cytosol]

739. D-Methionine diffusion extracellular to periplasm
   D-Methionine [extracellular space] <=> D-Methionine [periplasm]

740. D-methionine transport via ABC system, periplasmatic
   ATP [cytosol] + H2O [cytosol] + D-Methionine [periplasm] => ADP [cytosol] + H+ [cytosol] + D-Methionine [cytosol] + phosphate [cytosol]

741. L-methionine diffusion extracellular to periplasm
   L-methionine [extracellular space] <=> L-methionine [periplasm]

742. L-methionine transport via ABC system, periplasmatic
   ATP [cytosol] + H2O [cytosol] + L-methionine [periplasm] => ADP [cytosol] + H+ [cytosol] + L-methionine [cytosol] + phosphate [cytosol]

743. magnesium diffusion extracellular to periplasm
   magnesium [extracellular space] <=> magnesium [periplasm]

744. magnesium transport via ABC system, periplasmatic
   ATP [cytosol] + H2O [cytosol] + magnesium [periplasm] => ADP [cytosol] + H+ [cytosol] + magnesium [cytosol] + phosphate [cytosol]

745. magnesium transport in/out via permease (no H+), periplasmatic
   magnesium [cytosol] <=> magnesium [periplasm]

746. Misonidazole Glucuronide diffusion extracellular to periplasm
   Misonidazole Glucuronide [extracellular space] <=> Misonidazole Glucuronide [periplasm]

747. Glucuronate transport in via proton symport Misonidazole Glucuronide, periplasmatic
   H+ [periplasm] + Misonidazole Glucuronide [periplasm] => H+ [cytosol] + Misonidazole Glucuronide [cytosol]

748. beta-glucuronidase reaction product export Misonidazole, periplasmatic
   Misonidazole [cytosol] => Misonidazole [periplasm]

749. Misonidazole diffusion extracellular to periplasm
   Misonidazole [extracellular space] <=> Misonidazole [periplasm]

750. Menaquinone Secretion/ Uptake (Menaquinone 8), periplasmatic
   Menaquinone 8 [cytosol] <=> Menaquinone 8 [periplasm]

751. Menaquinone 8 diffusion extracellular to periplasm
   Menaquinone 8 [extracellular space] <=> Menaquinone 8 [periplasm]

752. Mn2+ diffusion extracellular to periplasm
   Mn2+ [extracellular space] <=> Mn2+ [periplasm]

753. manganese transport via ABC system, periplasmatic
   ATP [cytosol] + H2O [cytosol] + Mn2+ [periplasm] => ADP [cytosol] + H+ [cytosol] + Mn2+ [cytosol] + phosphate [cytosol]

754. manganese transport in via proton symport, periplasmatic
   H+ [periplasm] + Mn2+ [periplasm] => H+ [cytosol] + Mn2+ [cytosol]

755. D-Mannitol diffusion extracellular to periplasm
   D-Mannitol [extracellular space] <=> D-Mannitol [periplasm]

756. mannitol transport via PEP:Pyr PTS, periplasmatic
   D-Mannitol [periplasm] + Phosphoenolpyruvate [cytosol] => D-Mannitol 1-phosphate [cytosol] + Pyruvate [cytosol]

757. 3-(n-Morpholino)Propanesulfonic Acid diffusion extracellular to periplasm
   3-(n-Morpholino)Propanesulfonic Acid [extracellular space] <=> 3-(n-Morpholino)Propanesulfonic Acid [periplasm]

758. MOPS transport via ABC system, periplasmatic
   ATP [cytosol] + H2O [cytosol] + 3-(n-Morpholino)Propanesulfonic Acid [periplasm] => ADP [cytosol] + H+ [cytosol] + 3-(n-Morpholino)Propanesulfonic Acid [cytosol] + phosphate [cytosol]

759. Menaquinone 7 secretion, periplasmatic
   Menaquinone 7 [cytosol] => Menaquinone 7 [periplasm]

760. Menaquinone 7 diffusion extracellular to periplasm
   Menaquinone 7 [extracellular space] <=> Menaquinone 7 [periplasm]

761. Morphine 3-Glucuronide diffusion extracellular to periplasm
   Morphine 3-Glucuronide [extracellular space] <=> Morphine 3-Glucuronide [periplasm]

762. Glucuronate transport in via proton symport Morphine 3-Glucuronide, periplasmatic
   H+ [periplasm] + Morphine 3-Glucuronide [periplasm] => H+ [cytosol] + Morphine 3-Glucuronide [cytosol]

763. Morphine 6-Glucuronide diffusion extracellular to periplasm
   Morphine 6-Glucuronide [extracellular space] <=> Morphine 6-Glucuronide [periplasm]

764. Glucuronate transport in via proton symport Morphine 6-Glucuronide, periplasmatic
   H+ [periplasm] + Morphine 6-Glucuronide [periplasm] => H+ [cytosol] + Morphine 6-Glucuronide [cytosol]

765. beta-glucuronidase reaction product export Morphine, periplasmatic
   Morphine [cytosol] => Morphine [periplasm]

766. Morphine diffusion extracellular to periplasm
   Morphine [extracellular space] <=> Morphine [periplasm]

767. methanesulfonate diffusion extracellular to periplasm
   methanesulfonate [extracellular space] <=> methanesulfonate [periplasm]

768. methanesulfonate transport via ABC system (periplasm), periplasmatic
   ATP [cytosol] + H2O [cytosol] + methanesulfonate [periplasm] => ADP [cytosol] + H+ [cytosol] + methanesulfonate [cytosol] + phosphate [cytosol]

769. Transport of Thf, Extracellular , periplasmatic
   5-Methyltetrahydrofolate [cytosol] => 5-Methyltetrahydrofolate [periplasm]

770. Metronidazole Beta-D-Glucuronide diffusion extracellular to periplasm
   Metronidazole Beta-D-Glucuronide [extracellular space] <=> Metronidazole Beta-D-Glucuronide [periplasm]

771. Glucuronate transport in via proton symport Metronidazole Beta-D-Glucuronide, periplasmatic
   H+ [periplasm] + Metronidazole Beta-D-Glucuronide [periplasm] => H+ [cytosol] + Metronidazole Beta-D-Glucuronide [cytosol]

772. beta-glucuronidase reaction product export Metronidazole, periplasmatic
   Metronidazole [cytosol] => Metronidazole [periplasm]

773. Metronidazole diffusion extracellular to periplasm
   Metronidazole [extracellular space] <=> Metronidazole [periplasm]

774. Sodium diffusion extracellular to periplasm
   Sodium [extracellular space] <=> Sodium [periplasm]

775. Nicotinic acid transport by proton symport reversible, periplasmatic
   H+ [cytosol] + Nicotinate [cytosol] <=> H+ [periplasm] + Nicotinate [periplasm]

776. Nicotinate diffusion extracellular to periplasm
   Nicotinate [extracellular space] <=> Nicotinate [periplasm]

777. Sodium Proton Antiporter (H:Na Is 1:1), periplasmatic
   H+ [periplasm] + Sodium [cytosol] <=> H+ [cytosol] + Sodium [periplasm]

778. Nicotinamide transport by proton symport reversible, periplasmatic
   H+ [cytosol] + Nicotinamide [cytosol] <=> H+ [periplasm] + Nicotinamide [periplasm]

779. Nicotinamide diffusion extracellular to periplasm
   Nicotinamide [extracellular space] <=> Nicotinamide [periplasm]

780. Transport of Ammonium ion, periplasmatic
   Ammonium [periplasm] <=> Ammonium [cytosol]

781. Ammonium diffusion extracellular to periplasm
   Ammonium [extracellular space] <=> Ammonium [periplasm]

782. NMN diffusion extracellular to periplasm
   NMN [extracellular space] <=> NMN [periplasm]

783. NMN permease, periplasmatic
   NMN [periplasm] => NMN [cytosol]

784. Nitrite diffusion extracellular to periplasm
   Nitrite [extracellular space] <=> Nitrite [periplasm]

785. nitrite transport in via proton symport, irreversible, periplasmatic
   H+ [periplasm] + Nitrite [periplasm] => H+ [cytosol] + Nitrite [cytosol]

786. nitrate transport in via nitrite antiport, periplasmatic
   Nitrite [cytosol] + Nitrate [periplasm] => Nitrite [periplasm] + Nitrate [cytosol]

787. Nitrate diffusion extracellular to periplasm
   Nitrate [extracellular space] <=> Nitrate [periplasm]

788. nitrate transport via ABC system, periplasmatic, EC 3.6.3.26
   ATP [cytosol] + H2O [cytosol] + Nitrate [periplasm] => ADP [cytosol] + H+ [cytosol] + Nitrate [cytosol] + phosphate [cytosol]

789. nitrate transport in via proton symport, periplasmatic
   H+ [periplasm] + Nitrate [periplasm] => H+ [cytosol] + Nitrate [cytosol]

790. Nisoldipine (M5) Glucuronide diffusion extracellular to periplasm
   Nisoldipine (M5) Glucuronide [extracellular space] <=> Nisoldipine (M5) Glucuronide [periplasm]

791. Glucuronate transport in via proton symport Nisoldipine (M5) Glucuronide, periplasmatic
   H+ [periplasm] + Nisoldipine (M5) Glucuronide [periplasm] => H+ [cytosol] + Nisoldipine (M5) Glucuronide [cytosol]

792. beta-glucuronidase reaction product export Nisoldipine (M5), periplasmatic
   Nisoldipine (M5) [cytosol] => Nisoldipine (M5) [periplasm]

793. Nisoldipine (M5) diffusion extracellular to periplasm
   Nisoldipine (M5) [extracellular space] <=> Nisoldipine (M5) [periplasm]

794. Norverapamil Glucuronide diffusion extracellular to periplasm
   Norverapamil Glucuronide [extracellular space] <=> Norverapamil Glucuronide [periplasm]

795. Glucuronate transport in via proton symport Norverapamil Glucuronide, periplasmatic
   H+ [periplasm] + Norverapamil Glucuronide [periplasm] => H+ [cytosol] + Norverapamil Glucuronide [cytosol]

796. Norverapamil diffusion extracellular to periplasm
   Norverapamil [extracellular space] <=> Norverapamil [periplasm]

797. N-Hydroxylated Phenacetin Glucuronide diffusion extracellular to periplasm
   N-Hydroxylated Phenacetin Glucuronide [extracellular space] <=> N-Hydroxylated Phenacetin Glucuronide [periplasm]

798. Glucuronate transport in via proton symport N-Hydroxylated Phenacetin Glucuronide, periplasmatic
   N-Hydroxylated Phenacetin Glucuronide [periplasm] + H+ [periplasm] => N-Hydroxylated Phenacetin Glucuronide [cytosol] + H+ [cytosol]

799. beta-glucuronidase reaction product export N-Hydroxylated Phenacetin, periplasmatic
   N-Hydroxylated Phenacetin [cytosol] => N-Hydroxylated Phenacetin [periplasm]

800. N-Hydroxylated Phenacetin diffusion extracellular to periplasm
   N-Hydroxylated Phenacetin [extracellular space] <=> N-Hydroxylated Phenacetin [periplasm]

801. O2 transport in via diffusion, periplasmatic
   O2 [periplasm] => O2 [cytosol]

802. O2 diffusion extracellular to periplasm
   O2 [extracellular space] <=> O2 [periplasm]

803. octadecanoate (n-C18:0) diffusion extracellular to periplasm
   octadecanoate (n-C18:0) [extracellular space] <=> octadecanoate (n-C18:0) [periplasm]

804. Octadecanoate transport via proton symport, periplasmatic
   H+ [periplasm] + octadecanoate (n-C18:0) [periplasm] => H+ [cytosol] + octadecanoate (n-C18:0) [cytosol]

805. O-Desmethylepigalantamine Glucuronide diffusion extracellular to periplasm
   O-Desmethylepigalantamine Glucuronide [extracellular space] <=> O-Desmethylepigalantamine Glucuronide [periplasm]

806. Glucuronate transport in via proton symport O-Desmethylepigalantamine Glucuronide, periplasmatic
   H+ [periplasm] + O-Desmethylepigalantamine Glucuronide [periplasm] => H+ [cytosol] + O-Desmethylepigalantamine Glucuronide [cytosol]

807. beta-glucuronidase reaction product export O-Desmethylepigalantamine, periplasmatic
   O-Desmethylepigalantamine [cytosol] => O-Desmethylepigalantamine [periplasm]

808. O-Desmethylepigalantamine diffusion extracellular to periplasm
   O-Desmethylepigalantamine [extracellular space] <=> O-Desmethylepigalantamine [periplasm]

809. O-Desmethylgalantamine Glucuronide diffusion extracellular to periplasm
   O-Desmethylgalantamine Glucuronide [extracellular space] <=> O-Desmethylgalantamine Glucuronide [periplasm]

810. Glucuronate transport in via proton symport O-Desmethylgalantamine Glucuronide, periplasmatic
   H+ [periplasm] + O-Desmethylgalantamine Glucuronide [periplasm] => H+ [cytosol] + O-Desmethylgalantamine Glucuronide [cytosol]

811. beta-glucuronidase reaction product export O-Desmethylgalantamine, periplasmatic
   O-Desmethylgalantamine [cytosol] => O-Desmethylgalantamine [periplasm]

812. O-Desmethylgalantamine diffusion extracellular to periplasm
   O-Desmethylgalantamine [extracellular space] <=> O-Desmethylgalantamine [periplasm]

813. Etravarine Monohydroxylated Glucuronide (M7) diffusion extracellular to periplasm
   Etravarine Monohydroxylated Glucuronide (M7) [extracellular space] <=> Etravarine Monohydroxylated Glucuronide (M7) [periplasm]

814. Glucuronate transport in via proton symport Etravarine Monohydroxylated Glucuronide (M7), periplasmatic
   H+ [periplasm] + Etravarine Monohydroxylated Glucuronide (M7) [periplasm] => H+ [cytosol] + Etravarine Monohydroxylated Glucuronide (M7) [cytosol]

815. beta-glucuronidase reaction product export Etravarine Monohydroxylated (M1  M2  M3), periplasmatic
   Etravarine Monohydroxylated (M1, M2, M3) [cytosol] => Etravarine Monohydroxylated (M1, M2, M3) [periplasm]

816. Etravarine Monohydroxylated (M1, M2, M3) diffusion extracellular to periplasm
   Etravarine Monohydroxylated (M1, M2, M3) [extracellular space] <=> Etravarine Monohydroxylated (M1, M2, M3) [periplasm]

817. Phenobarbital O-Glucuronide diffusion extracellular to periplasm
   Phenobarbital O-Glucuronide [extracellular space] <=> Phenobarbital O-Glucuronide [periplasm]

818. Glucuronate transport in via proton symport Phenobarbital O-Glucuronide, periplasmatic
   H+ [periplasm] + Phenobarbital O-Glucuronide [periplasm] => H+ [cytosol] + Phenobarbital O-Glucuronide [cytosol]

819. beta-glucuronidase reaction product export P-Hydroxyphenobarbital, periplasmatic
   P-Hydroxyphenobarbital [cytosol] => P-Hydroxyphenobarbital [periplasm]

820. P-Hydroxyphenobarbital diffusion extracellular to periplasm
   P-Hydroxyphenobarbital [extracellular space] <=> P-Hydroxyphenobarbital [periplasm]

821. Oxalate secretion by diffusion, periplasmatic
   oxalate(2-) [cytosol] => oxalate(2-) [periplasm]

822. oxalate(2-) diffusion extracellular to periplasm
   oxalate(2-) [extracellular space] <=> oxalate(2-) [periplasm]

823. phenylacetate diffusion extracellular to periplasm
   phenylacetate [extracellular space] <=> phenylacetate [periplasm]

824. phenylacetate transport in via proton symporter, periplasmatic
   H+ [periplasm] + phenylacetate [periplasm] <=> H+ [cytosol] + phenylacetate [cytosol]

825. Lead diffusion extracellular to periplasm
   Lead [extracellular space] <=> Lead [periplasm]

826. Lead (Pb+2) ABC transporter, periplasmatic
   ATP [cytosol] + H2O [cytosol] + Lead [cytosol] => ADP [cytosol] + H+ [cytosol] + Lead [periplasm] + phosphate [cytosol]

827. p-Cresol diffusion extracellular to periplasm
   p-Cresol [extracellular space] <=> p-Cresol [periplasm]

828. p-cresol transport via proton symport, periplasmatic
   H+ [periplasm] + p-Cresol [periplasm] <=> H+ [cytosol] + p-Cresol [cytosol]

829. Protoheme diffusion extracellular to periplasm
   Protoheme [extracellular space] <=> Protoheme [periplasm]

830. Heme transport via ABC system, periplasmatic
   ATP [cytosol] + H2O [cytosol] + Protoheme [periplasm] => ADP [cytosol] + H+ [cytosol] + Protoheme [cytosol] + phosphate [cytosol]

831. L-phenylalanine diffusion extracellular to periplasm
   L-phenylalanine [extracellular space] <=> L-phenylalanine [periplasm]

832. L-phenylalanine transport via proton symport, periplasmatic
   H+ [periplasm] + L-phenylalanine [periplasm] => H+ [cytosol] + L-phenylalanine [cytosol]

833. Transport of L-Phenylalanine  via Diffusion, periplasmatic
   L-phenylalanine [periplasm] <=> L-phenylalanine [cytosol]

834. 3-(3-Hydroxyphenyl)Propionate Glucuronide diffusion extracellular to periplasm
   3-(3-Hydroxyphenyl)Propionate Glucuronide [extracellular space] <=> 3-(3-Hydroxyphenyl)Propionate Glucuronide [periplasm]

835. Glucuronate transport in via proton symport 3-(3-Hydroxyphenyl)Propionate Glucuronide, periplasmatic
   H+ [periplasm] + 3-(3-Hydroxyphenyl)Propionate Glucuronide [periplasm] => H+ [cytosol] + 3-(3-Hydroxyphenyl)Propionate Glucuronide [cytosol]

836. beta-glucuronidase reaction product export 3-(3-hydroxyphenyl)propionate, periplasmatic
   p-hydroxyphenylpropionic acid [cytosol] => p-hydroxyphenylpropionic acid [periplasm]

837. p-hydroxyphenylpropionic acid diffusion extracellular to periplasm
   p-hydroxyphenylpropionic acid [extracellular space] <=> p-hydroxyphenylpropionic acid [periplasm]

838. Phenacetin Glucuronide diffusion extracellular to periplasm
   Phenacetin Glucuronide [extracellular space] <=> Phenacetin Glucuronide [periplasm]

839. Glucuronate transport in via proton symport Phenacetin Glucuronide, periplasmatic
   H+ [periplasm] + Phenacetin Glucuronide [periplasm] => H+ [cytosol] + Phenacetin Glucuronide [cytosol]

840. Pimelate diffusion extracellular to periplasm
   Pimelate [extracellular space] <=> Pimelate [periplasm]

841. pimelate transport via diffusion, reversible, periplasmatic
   Pimelate [periplasm] <=> Pimelate [cytosol]

842. phosphate transport via ABC system, periplasmatic
   ATP [cytosol] + H2O [cytosol] + phosphate [periplasm] => ADP [cytosol] + H+ [cytosol] + 2 phosphate [cytosol]

843. PIt6b irreversible, periplasmatic
   H+ [periplasm] + phosphate [periplasm] => H+ [cytosol] + phosphate [cytosol]

844. PIt7ir, periplasmatic
   3 Sodium [periplasm] + phosphate [periplasm] => 3 Sodium [cytosol] + phosphate [cytosol]

845. hydrogenphosphate diffusion extracellular to periplasm
   phosphate [extracellular space] <=> phosphate [periplasm]

846. (R)-Pantothenate diffusion extracellular to periplasm
   (R)-Pantothenate [extracellular space] <=> (R)-Pantothenate [periplasm]

847. Pantothenate sodium symporter, periplasmatic
   Sodium [periplasm] + (R)-Pantothenate [periplasm] => Sodium [cytosol] + (R)-Pantothenate [cytosol]

848. Propionate transport via proton symport reversible, periplasmatic
   H+ [cytosol] + Propionate [cytosol] <=> H+ [periplasm] + Propionate [periplasm]

849. propionate diffusion extracellular to periplasm
   Propionate [extracellular space] <=> Propionate [periplasm]

850. Diphosphate exporter, periplasmatic
   Diphosphate [cytosol] => Diphosphate [periplasm]

851. Diphosphate diffusion extracellular to periplasm
   Diphosphate [extracellular space] <=> Diphosphate [periplasm]

852. Phenylpropanoate diffusion extracellular to periplasm
   Phenylpropanoate [extracellular space] <=> Phenylpropanoate [periplasm]

853. 3-phenylpropionate transport via proton symport, reversible, periplasmatic
   H+ [periplasm] + Phenylpropanoate [periplasm] <=> H+ [cytosol] + Phenylpropanoate [cytosol]

854. Probenecid Acyl Beta-D-Glucuronide diffusion extracellular to periplasm
   Probenecid Acyl Beta-D-Glucuronide [extracellular space] <=> Probenecid Acyl Beta-D-Glucuronide [periplasm]

855. Glucuronate transport in via proton symport Probenecid Acyl Beta-D-Glucuronide, periplasmatic
   H+ [periplasm] + Probenecid Acyl Beta-D-Glucuronide [periplasm] => H+ [cytosol] + Probenecid Acyl Beta-D-Glucuronide [cytosol]

856. beta-glucuronidase reaction product export Probenecid, periplasmatic
   Probenecid [cytosol] => Probenecid [periplasm]

857. Probenecid diffusion extracellular to periplasm
   Probenecid [extracellular space] <=> Probenecid [periplasm]

858. Prontosil Glucuronide diffusion extracellular to periplasm
   Prontosil Glucuronide [extracellular space] <=> Prontosil Glucuronide [periplasm]

859. Glucuronate transport in via proton symport Prontosil Glucuronide, periplasmatic
   H+ [periplasm] + Prontosil Glucuronide [periplasm] => H+ [cytosol] + Prontosil Glucuronide [cytosol]

860. beta-glucuronidase reaction product export Prontosil, periplasmatic
   Prontosil [cytosol] => Prontosil [periplasm]

861. Prontosil diffusion extracellular to periplasm
   Prontosil [extracellular space] <=> Prontosil [periplasm]

862. Propranolol Glucuronide diffusion extracellular to periplasm
   Propranolol Glucuronide [extracellular space] <=> Propranolol Glucuronide [periplasm]

863. Glucuronate transport in via proton symport Propranolol Glucuronide, periplasmatic
   H+ [periplasm] + Propranolol Glucuronide [periplasm] => H+ [cytosol] + Propranolol Glucuronide [cytosol]

864. beta-glucuronidase reaction product export Propranolol, periplasmatic
   Propranolol [cytosol] => Propranolol [periplasm]

865. Propranolol diffusion extracellular to periplasm
   Propranolol [extracellular space] <=> Propranolol [periplasm]

866. L-proline diffusion extracellular to periplasm
   L-proline [extracellular space] <=> L-proline [periplasm]

867. Transport of Proline via Pat4, periplasmatic
   L-proline [periplasm] <=> L-proline [cytosol]

868. L-proline transport via ABC system, periplasmatic
   ATP [cytosol] + H2O [cytosol] + L-proline [periplasm] => ADP [cytosol] + H+ [cytosol] + phosphate [cytosol] + L-proline [cytosol]

869. L proline transport in via proton symport, periplasmatic
   H+ [periplasm] + L-proline [periplasm] => H+ [cytosol] + L-proline [cytosol]

870. Na+/Proline-L Symporter, periplasmatic
   Sodium [periplasm] + L-proline [periplasm] => Sodium [cytosol] + L-proline [cytosol]

871. Paroxetine Mii Glucuronide diffusion extracellular to periplasm
   Paroxetine Mii Glucuronide [extracellular space] <=> Paroxetine Mii Glucuronide [periplasm]

872. Glucuronate transport in via proton symport Paroxetine Mii Glucuronide, periplasmatic
   H+ [periplasm] + Paroxetine Mii Glucuronide [periplasm] => H+ [cytosol] + Paroxetine Mii Glucuronide [cytosol]

873. beta-glucuronidase reaction product export Paroxetine Mii, periplasmatic
   Paroxetine Mii [cytosol] => Paroxetine Mii [periplasm]

874. Paroxetine Mii diffusion extracellular to periplasm
   Paroxetine Mii [extracellular space] <=> Paroxetine Mii [periplasm]

875. Paroxetine Mi Glucuronide diffusion extracellular to periplasm
   Paroxetine Mi Glucuronide [extracellular space] <=> Paroxetine Mi Glucuronide [periplasm]

876. Glucuronate transport in via proton symport Paroxetine Mi Glucuronide, periplasmatic
   H+ [periplasm] + Paroxetine Mi Glucuronide [periplasm] => H+ [cytosol] + Paroxetine Mi Glucuronide [cytosol]

877. beta-glucuronidase reaction product export Paroxetine Mi, periplasmatic
   Paroxetine Mi [cytosol] => Paroxetine Mi [periplasm]

878. Paroxetine Mi diffusion extracellular to periplasm
   Paroxetine Mi [extracellular space] <=> Paroxetine Mi [periplasm]

879. pitavastatin-glucuronide diffusion extracellular to periplasm
   pitavastatin-glucuronide [extracellular space] <=> pitavastatin-glucuronide [periplasm]

880. Glucuronate transport in via proton symport pitavastatin-glucuronide, periplasmatic
   H+ [periplasm] + pitavastatin-glucuronide [periplasm] => H+ [cytosol] + pitavastatin-glucuronide [cytosol]

881. beta-glucuronidase reaction product export pitavastatin, periplasmatic
   pitavastatin [cytosol] => pitavastatin [periplasm]

882. pitavastatin diffusion extracellular to periplasm
   pitavastatin [extracellular space] <=> pitavastatin [periplasm]

883. pravastatin glucuronide diffusion extracellular to periplasm
   pravastatin glucuronide [extracellular space] <=> pravastatin glucuronide [periplasm]

884. Glucuronate transport in via proton symport pravastatin glucuronide, periplasmatic
   H+ [periplasm] + pravastatin glucuronide [periplasm] => H+ [cytosol] + pravastatin glucuronide [cytosol]

885. beta-glucuronidase reaction product export pravastatin, periplasmatic
   pravastatin [cytosol] => pravastatin [periplasm]

886. pravastatin diffusion extracellular to periplasm
   pravastatin [extracellular space] <=> pravastatin [periplasm]

887. Pyridoxamine diffusion extracellular to periplasm
   Pyridoxamine [extracellular space] <=> Pyridoxamine [periplasm]

888. Pyridoxamine transport via ECF transporter, periplasmatic
   ATP [cytosol] + H2O [cytosol] + Pyridoxamine [periplasm] => ADP [cytosol] + H+ [cytosol] + phosphate [cytosol] + Pyridoxamine [cytosol]

889. Pyridoxine diffusion extracellular to periplasm
   Pyridoxine [extracellular space] <=> Pyridoxine [periplasm]

890. Pyridoxine transport via ECF transporter, periplasmatic
   ATP [cytosol] + H2O [cytosol] + Pyridoxine [periplasm] => ADP [cytosol] + H+ [cytosol] + phosphate [cytosol] + Pyridoxine [cytosol]

891. Pyridoxal diffusion extracellular to periplasm
   Pyridoxal [extracellular space] <=> Pyridoxal [periplasm]

892. Pyridoxal transport via ECF transporter, periplasmatic
   ATP [cytosol] + H2O [cytosol] + Pyridoxal [periplasm] => ADP [cytosol] + H+ [cytosol] + phosphate [cytosol] + Pyridoxal [cytosol]

893. Lactam N-Glucuronide Of R406 diffusion extracellular to periplasm
   Lactam N-Glucuronide Of R406 [extracellular space] <=> Lactam N-Glucuronide Of R406 [periplasm]

894. Glucuronate transport in via proton symport Lactam N-Glucuronide Of R406, periplasmatic
   H+ [periplasm] + Lactam N-Glucuronide Of R406 [periplasm] => H+ [cytosol] + Lactam N-Glucuronide Of R406 [cytosol]

895. beta-glucuronidase reaction product export R406, periplasmatic
   R406 [cytosol] => R406 [periplasm]

896. R406 diffusion extracellular to periplasm
   R406 [extracellular space] <=> R406 [periplasm]

897. Glucuronide R529 diffusion extracellular to periplasm
   Glucuronide R529 [extracellular space] <=> Glucuronide R529 [periplasm]

898. Glucuronate transport in via proton symport Glucuronide R529, periplasmatic
   H+ [periplasm] + Glucuronide R529 [periplasm] => H+ [cytosol] + Glucuronide R529 [cytosol]

899. beta-glucuronidase reaction product export R529, periplasmatic
   R529 [cytosol] => R529 [periplasm]

900. R529 diffusion extracellular to periplasm
   R529 [extracellular space] <=> R529 [periplasm]

901. R788 (Fostamatinib) diffusion extracellular to periplasm
   R788 (Fostamatinib) [extracellular space] <=> R788 (Fostamatinib) [periplasm]

902. regorafenib-N-?î?Ö-glucuronide diffusion extracellular to periplasm
   regorafenib-N-ß-glucuronide [extracellular space] <=> regorafenib-N-ß-glucuronide [periplasm]

903. Glucuronate transport in via proton symport regorafenib-glucuronide, periplasmatic
   H+ [periplasm] + regorafenib-N-ß-glucuronide [periplasm] => H+ [cytosol] + regorafenib-N-ß-glucuronide [cytosol]

904. beta-glucuronidase reaction product export regorafenib, periplasmatic
   Regorafenib [cytosol] => Regorafenib [periplasm]

905. Regorafenib diffusion extracellular to periplasm
   Regorafenib [extracellular space] <=> Regorafenib [periplasm]

906. Repaglinide Acyl-Beta-D-Glucuronide diffusion extracellular to periplasm
   Repaglinide Acyl-Beta-D-Glucuronide [extracellular space] <=> Repaglinide Acyl-Beta-D-Glucuronide [periplasm]

907. Glucuronate transport in via proton symport Repaglinide Acyl-Beta-D-Glucuronide, periplasmatic
   H+ [periplasm] + Repaglinide Acyl-Beta-D-Glucuronide [periplasm] => H+ [cytosol] + Repaglinide Acyl-Beta-D-Glucuronide [cytosol]

908. beta-glucuronidase reaction product export Repaglinide, periplasmatic
   Repaglinide [cytosol] => Repaglinide [periplasm]

909. Repaglinide diffusion extracellular to periplasm
   Repaglinide [extracellular space] <=> Repaglinide [periplasm]

910. Riboflavin diffusion extracellular to periplasm
   Riboflavin [extracellular space] <=> Riboflavin [periplasm]

911. riboflavin transport in via proton symport reversible, periplasmatic
   H+ [periplasm] + Riboflavin [periplasm] <=> H+ [cytosol] + Riboflavin [cytosol]

912. D-ribose diffusion extracellular to periplasm
   D-ribose [extracellular space] <=> D-ribose [periplasm]

913. D-ribose transport via ABC system, periplasmatic, EC 3.6.3.17
   ATP [cytosol] + H2O [cytosol] + D-ribose [periplasm] => ADP [cytosol] + H+ [cytosol] + phosphate [cytosol] + D-ribose [cytosol]

914. D-ribose transport out via ABC system, periplasmatic
   ATP [cytosol] + H2O [cytosol] + D-ribose [cytosol] => ADP [cytosol] + H+ [cytosol] + phosphate [cytosol] + D-ribose [periplasm]

915. L-Rhamnose diffusion extracellular to periplasm
   L-Rhamnose [extracellular space] <=> L-Rhamnose [periplasm]

916. L-rhamnose transport via proton symport, periplasmatic
   H+ [periplasm] + L-Rhamnose [periplasm] <=> H+ [cytosol] + L-Rhamnose [cytosol]

917. SKF 104557 Carbamyl Glucuronide diffusion extracellular to periplasm
   SKF 104557 Carbamyl Glucuronide [extracellular space] <=> SKF 104557 Carbamyl Glucuronide [periplasm]

918. Glucuronate transport in via proton symport SKF 104557 Carbamyl Glucuronide, periplasmatic
   H+ [periplasm] + SKF 104557 Carbamyl Glucuronide [periplasm] => H+ [cytosol] + SKF 104557 Carbamyl Glucuronide [cytosol]

919. beta-glucuronidase reaction product export SKF 104557  (N-Despropyl Ropinirole), periplasmatic
   SKF 104557 (N-Despropyl Ropinirole) [cytosol] => SKF 104557 (N-Despropyl Ropinirole) [periplasm]

Subsystem: Transport, periplasmatic